filtered-Reactions.tbl (DriesClose/Validation-PaRMMoSaHN): L-arabinose degradation II
Organism: an organism or community that the file does not name
24 reactions and 6 genes.

- NAD + Glycerol <=> H+ + NADH + D-Glyceraldehyde in the cytosol. Glycerol:NAD+ oxidoreductase (EC 1.1.1.1), encoded by OCPOBL_06535 or OCPOBL_15640 or OCPOBL_23490.
- NADP + Glycerol <=> H+ + NADPH + D-Glyceraldehyde in the cytosol. Glycerol:NADP+ oxidoreductase (EC 1.1.1.2), encoded by OCPOBL_02805 or OCPOBL_23490.
- NADP + Xylitol <=> H+ + NADPH + Xylose in the cytosol. Xylitol:NADP+ oxidoreductase (EC 1.1.1.21, 1.1.1.139), encoded by OCPOBL_23490.
- NAD + L-Lyxitol <=> H+ + NADH + L-Arabinose in the cytosol. L-Arabitol:NAD+ 1-oxidoreductase (EC 1.1.1.21, 1.1.1.139), encoded by OCPOBL_23490.
- NADP + L-Lyxitol <=> H+ + NADPH + L-Arabinose in the cytosol. L-Arabitol:NADP+ 1-oxidoreductase (EC 1.1.1.21, 1.1.1.139), encoded by OCPOBL_23490.
- NADP + Sorbitol <=> H+ + D-Glucose + NADPH in the cytosol. D-Glucitol:NADP+ 1-oxidoreductase (EC 1.1.1.21, 1.1.1.139), encoded by OCPOBL_23490.
- NAD + L-Lyxitol <=> H+ + NADH + L-Lyxulose in the cytosol. L-arabinitol:NAD+ 4-oxidoreductase (L-xylulose-forming) (EC 1.1.1.12), encoded by OCPOBL_15240.
- NADP + 1,2-Propanediol <=> H+ + NADPH + Lactaldehyde in the cytosol. Propane-1,2-diol:NAD+ 1-oxidoreductase (EC 1.1.1.21, 1.1.1.139), encoded by OCPOBL_23490.
- NAD + Lactaldehyde <=> H+ + NADH + 2-Oxopropanal in the cytosol. Lactaldehyde:NAD+ 1-oxidoreductase (EC 1.1.1.21, 1.1.1.139), encoded by OCPOBL_23490.
- NAD + D-Lactaldehyde <=> H+ + NADH + 2-Oxopropanal in the cytosol. (R)-Lactaldehyde:NAD+ oxidoreductase (EC 1.1.1.78), encoded by OCPOBL_05505 or OCPOBL_23490.
- NAD + Alditol <=> H+ + NADH + Aldose in the cytosol. Alditol:NAD+ 1-oxidoreductase (EC 1.1.1.21, 1.1.1.139), encoded by OCPOBL_23490.
- NADP + Alditol <=> H+ + NADPH + Aldose in the cytosol. Alditol:NADP+ 1-oxidoreductase (EC 1.1.1.21, 1.1.1.139), encoded by OCPOBL_23490.
- H+ + NADH + Galactose <=> NAD + Dulcose in the cytosol. galactitol:NAD+ 1-oxidoreductase (EC 1.1.1.21, 1.1.1.139), encoded by OCPOBL_23490.
- H+ + NADPH + Galactose <=> NADP + Dulcose in the cytosol. galactitol:NADP+ 1-oxidoreductase (EC 1.1.1.21, 1.1.1.139), encoded by OCPOBL_23490.
- H+ + NADH + beta D-Galactose <=> NAD + Dulcose in the cytosol. galactitol:NAD+ 1-oxidoreductase (EC 1.1.1.21, 1.1.1.139), encoded by OCPOBL_23490.
- H+ + NADPH + beta D-Galactose <=> NADP + Dulcose in the cytosol. galactitol:NADP+ 1-oxidoreductase (EC 1.1.1.21, 1.1.1.139), encoded by OCPOBL_23490.
- NADP + Xylitol <=> H+ + NADPH + alpha-D-Xylose in the cytosol. xylitol:NADP+ oxidoreductase (EC 1.1.1.21, 1.1.1.139), encoded by OCPOBL_23490.
- NADP + Xylitol <=> H+ + NADPH + beta-D-Xylose in the cytosol. xylitol:NADP+ oxidoreductase (EC 1.1.1.21, 1.1.1.139), encoded by OCPOBL_23490.
- NAD + L-Lyxitol <=> H+ + NADH + beta-L-Arabinose in the cytosol. L-Arabitol:NAD+ 1-oxidoreductase (EC 1.1.1.21, 1.1.1.139), encoded by OCPOBL_23490.
- NADP + L-Lyxitol <=> H+ + NADPH + beta-L-Arabinose in the cytosol. L-Arabitol:NADP+ 1-oxidoreductase (EC 1.1.1.21, 1.1.1.139), encoded by OCPOBL_23490.
- NAD + L-Lyxitol <=> H+ + NADH + alpha-L-Arabinose in the cytosol. L-Arabitol:NAD+ 1-oxidoreductase (EC 1.1.1.21, 1.1.1.139), encoded by OCPOBL_23490.
- NADP + L-Lyxitol <=> H+ + NADPH + alpha-L-Arabinose in the cytosol. L-Arabitol:NADP+ 1-oxidoreductase (EC 1.1.1.21, 1.1.1.139), encoded by OCPOBL_23490.
- NADP + (2S)-propane-1,2-diol <=> H+ + NADPH + L-Lactaldehyde in the cytosol. Propane-1,2-diol:NAD+ 1-oxidoreductase (EC 1.1.1.21, 1.1.1.139), encoded by OCPOBL_23490.
- NADP + (R)-1,2-Propanediol <=> H+ + NADPH + D-Lactaldehyde in the cytosol. Propane-1,2-diol:NAD+ 1-oxidoreductase (EC 1.1.1.21, 1.1.1.139), encoded by OCPOBL_23490.

Genes: OCPOBL_06535, OCPOBL_15640, OCPOBL_23490, OCPOBL_02805, OCPOBL_15240, OCPOBL_05505